AGORA2 Salmonella enterica subsp enterica serovar Newport str CVM 35199: Propanoate metabolism
Organism: Salmonella enterica subsp enterica serovar Newport str CVM 35199
16 reactions and 37 genes.

reaction | equation | compartment | EC | gene rule | PMID
12PPDSDH: S Propane 1 2 diol dehydratase | (S)-propane-1,2-diol -> H2O + Propanal | cytosol | 4.2.1.28 | (WP_001256896.1 or SEEN199_RS27520) or (WP_001090606.1 or SEEN199_RS27530) or (SEEN199_RS27525 or WP_000405052.1) | -
2HBO: 2-Hydroxybutyrate:NAD+ Oxidoreductase | 2-Hydroxybutyrate + NAD+ <-> 2-Oxobutanoate + H+ + NADH | cytosol | 1.1.1.27 | SEEN199_RS29530 | -
OBTFL: 2-Oxobutanoate formate lyase | 2-Oxobutanoate + CoA -> Formate + Propanoyl-CoA | cytosol | 2.3.1.54 | (SEEN199_RS28885 or SEEN199_RS43265 or SEEN199_RS32540 or SEEN199_RS25435) or SEEN199_RS32540 | -
MCITS: 2-Methylcitrate Synthase | H2O + Oxaloacetate + Propanoyl-CoA -> 2-methylcitrate(3-) + CoA + H+ | cytosol | 2.3.3.5 | (WP_000132744.1 or SEEN199_RS36495) or SEEN199_RS41195 | -
MCITD: 2-methylcitrate dehydratase | 2-methylcitrate(3-) -> (Z)-but-2-ene-1,2,3-tricarboxylate + H2O | cytosol | 4.2.1.79 | WP_000107079.1 or SEEN199_RS36490 | -
MICITD: 2-methylisocitrate dehydratase | (Z)-but-2-ene-1,2,3-tricarboxylate + H2O -> (2S,3R)-3-hydroxybutane-1,2,3-tricarboxylate | cytosol | 4.2.1.99 | - | -
MCITL2: methylisocitrate lyase | (2S,3R)-3-hydroxybutane-1,2,3-tricarboxylate <-> Pyruvate + Succinate | cytosol | 4.1.3.30 | WP_000052225.1 or SEEN199_RS36500 | -
MALCOAPYRCT: Malonyl CoA pyruvate carboxytransferase | Malonyl-CoA + Pyruvate <-> Acetyl-CoA + Oxaloacetate | cytosol | - | SEEN199_RS39970 | -
PYRCT: S 2 Methyl 3 oxopropanoyl CoA pyruvate carboxyltransferase | (S)-methylmalonyl-CoA(5-) + Pyruvate <-> Oxaloacetate + Propanoyl-CoA | cytosol | - | SEEN199_RS39970 | -
PTA2: Phosphate acetyltransferase | phosphate + Propanoyl-CoA -> CoA + Propanoyl phosphate | cytosol | 2.3.1.8 | WP_000086692.1 or WP_000582925.1 or SEEN199_RS30940 | -
PPAKr: Propionate kinase | ADP + Propanoyl phosphate <-> ATP + Propionate | cytosol | 2.7.2.1 | (WP_000120657.1 or SEEN199_RS32535 or WP_000095689.1 or SEEN199_RS30945) or SEEN199_RS32535 or SEEN199_RS27605 or SEEN199_RS32535 | -
ACCOAL: Acetate Coenzyme A Ligase (ADP-Forming) | ATP + CoA + Propionate -> ADP + phosphate + Propanoyl-CoA | cytosol | 6.2.1.13 | (SEEN199_RS40760 or WP_000083877.1) and (SEEN199_RS36485 or WP_000010224.1) | -
ACS2: Acetyl Coenzyme A Synthase (Propionate) | ATP + CoA + Propionate -> AMP + Propanoyl-CoA + Diphosphate | cytosol | 6.2.1.17 | WP_000010224.1 or SEEN199_RS36485 | -
3HPPD: 3-Hydroxypropionate Dehydrogenase | 3-hydroxypropionate + NAD+ <-> H+ + 3-oxopropanoate + NADH | cytosol | 1.1.1.59 | SEEN199_RS38440 | -
MMSAD5: 3-Oxopropanoate:NADP+ oxidoreductase (decarboxylating, CoA-acetylating) | CoA + 3-oxopropanoate + NADP+ <-> H+ + Malonyl-CoA + NADPH | cytosol | - | WP_000799940.1 or WP_001289138.1 or SEEN199_RS42335 | -
AACOAT: Acetoacetyl Coenzyme A:Acetate Coa-Transferase | Acetoacetate + ATP + CoA -> Acetoacetyl-CoA + AMP + Diphosphate | cytosol | 6.2.1.16 | unknown gene and (SEEN199_RS31705 or WP_001532413.1) | -